Purine metabolism in Firmicutes bacterium CAG:227 (metagenomic species pangenome msp_0163)
Subsystem of Gut microbiome atlas model msp_0163, a genome-scale metabolic model of Firmicutes bacterium CAG:227 (metagenomic species pangenome msp_0163). It holds 81 reactions.
The model file names no subsystems; reactions are grouped by the subsystem or pathway that their identifiers have in BiGG, VMH, KEGG or MetaCyc, so a group may be only a fragment of its pathway.

reaction | equation | compartment | EC | gene rule | PMID
ATP phosphohydrolase (protein-secreting) | H2O + ATP → ADP + Phosphate + H+ | cytosol | 3.6.1.3, 3.6.1.5, 3.6.1.8, 3.6.1.15, 3.6.3.1, 3.6.3.2, 3.6.3.3, 3.6.3.4, 3.6.3.5, 3.6.3.6, 3.6.3.7, 3.6.3.8, 3.6.3.9, 3.6.3.10, 3.6.3.11, 3.6.3.12, 3.6.3.14, 3.6.3.15, 3.6.3.16, 3.6.3.17, 3.6.3.18, 3.6.3.19, 3.6.3.20, 3.6.3.21, 3.6.3.22, 3.6.3.23, 3.6.3.24, 3.6.3.25, 3.6.3.26, 3.6.3.27, 3.6.3.28, 3.6.3.29, 3.6.3.30, 3.6.3.31, 3.6.3.32, 3.6.3.33, 3.6.3.34, 3.6.3.35, 3.6.3.36, 3.6.3.37, 3.6.3.38, 3.6.3.39, 3.6.3.40, 3.6.3.41, 3.6.3.42, 3.6.3.43, 3.6.3.44, 3.6.3.46, 3.6.3.47, 3.6.3.48, 3.6.3.49, 3.6.3.50, 3.6.3.51, 3.6.3.52, 3.6.3.53, 3.6.4.1, 3.6.4.2, 3.6.4.3, 3.6.4.4, 3.6.4.5, 3.6.4.6, 3.6.4.7, 3.6.4.8, 3.6.4.9, 3.6.4.10, 3.6.4.11, 3.6.1.- | - | -
ATP pyrophosphate-lyase (cyclizing) | ATP → PPi + cAMP | cytosol | 4.6.1.1 | - | -
Adenosine 3',5'-phosphate 5'-nucleotidohydrolase | H2O + cAMP → AMP | cytosol | 3.1.4.17 | - | -
ATP:AMP phosphotransferase | ATP + AMP ⇌ 2 ADP | cytosol | 2.7.4.3 | - | -
ATP:carbamate phosphotransferase | ATP + CO2 + NH3 ⇌ ADP + H+ + Carbamoylphosphate | cytosol | 2.7.2.2 | - | -
AMP phosphoribohydrolase | H2O + AMP ⇌ ribose-5-phosphate + Adenine | cytosol | 3.2.2.4 | - | -
AMP:pyrophosphate phosphoribosyltransferase | PRPP + Adenine → PPi + AMP | cytosol | 2.4.2.7, 2.4.2.8 | - | -
Adenine aminohydrolase | H2O + H+ + Adenine → NH3 + HYXN | cytosol | 3.5.4.2 | - | -
IMP:pyrophosphate phosphoribosyltransferase | PRPP + HYXN → PPi + IMP | cytosol | 2.4.2.8 | - | -
Inosine 5'-monophosphate phosphohydrolase | H2O + IMP → Phosphate + H+ + Inosine | cytosol | 3.1.3.5, 3.1.3.5 | - | -
inosine:orthophosphate ribosyltransferase | Phosphate + H+ + Inosine ⇌ HYXN + Ribose 1-phosphate | cytosol | 2.4.2.1, 2.4.2.15 | - | -
Xanthine:NAD+ oxidoreductase | H2O + NAD + HYXN ⇌ NADH + H+ + XAN | cytosol | 1.17.1.4, 1.1.1.204 | - | -
xanthine:NAD+ oxidoreductase | H2O + NAD + XAN → NADH + H+ + Urate | cytosol | 1.17.1.4, 1.1.1.204 | - | -
Xanthine:oxygen oxidoreductase | H2O + O2 + XAN → H2O2 + Urate | cytosol | 1.17.3.2 | - | -
XMP:pyrophosphate phosphoribosyltransferase | PRPP + XAN → PPi + XMP | cytosol | 2.4.2.22, 2.4.2.8 | - | -
IMP:NAD+ oxidoreductase | H2O + NAD + IMP ⇌ NADH + H+ + XMP | cytosol | 1.1.1.205 | - | -
Xanthosine-5'-phosphate:ammonia ligase (AMP-forming) | ATP + NH3 + XMP ⇌ PPi + AMP + H+ + GMP | cytosol | 6.3.4.1, 6.3.5.2 | - | -
ATP:(d)GMP phosphotransferase | ATP + GMP ⇌ ADP + GDP | cytosol | 2.7.4.8 | - | -
Guanosine 5'-monophosphate phosphohydrolase | H2O + GMP → Phosphate + H+ + Guanosine | cytosol | 3.1.3.5, 3.1.3.5 | - | -
guanosine:orthophosphate ribosyltransferase | Phosphate + H+ + Guanosine ⇌ Guanine + Ribose 1-phosphate | cytosol | 2.4.2.1, 2.4.2.15 | - | -
GMP:pyrophosphate phosphoribosyltransferase | PRPP + Guanine → PPi + GMP | cytosol | 2.4.2.7, 2.4.2.8, 2.4.2.22 | - | -
Deoxyguanosine:orthophosphate ribosyltransferase | Phosphate + H+ + Deoxyguanosine ⇌ Guanine + deoxyribose-1-phosphate | cytosol | 2.4.2.1, 2.4.2.4 | - | -
Deoxyadenosine:orthophosphate ribosyltransferase | Phosphate + H+ + Deoxyadenosine ⇌ Adenine + deoxyribose-1-phosphate | cytosol | 2.4.2.1, 2.4.2.4 | - | -
Adenosine:orthophosphate ribosyltransferase | Phosphate + H+ + Adenosine ⇌ Adenine + Ribose 1-phosphate | cytosol | 2.4.2.1 | - | -
Xanthosine:orthophosphate ribosyltransferase | Phosphate + H+ + Xanthosine ⇌ XAN + Ribose 1-phosphate | cytosol | 2.4.2.1 | - | -
Deoxyinosine:orthophosphate ribosyltransferase | Phosphate + H+ + Deoxyinosine ⇌ HYXN + deoxyribose-1-phosphate | cytosol | 2.4.2.1, 2.4.2.4 | - | -
Hypoxanthine:oxygen oxidoreductase | H2O + O2 + HYXN → H2O2 + XAN | cytosol | 1.17.3.2 | - | -
Xanthosine-5'-phosphate:L-glutamine amido-ligase (AMP-forming) | H2O + ATP + L-Glutamine + XMP → PPi + AMP + L-Glutamate + H+ + GMP | cytosol | 6.3.5.2 | - | -
Xanthosine 5'-phosphate phosphohydrolase | H2O + XMP → Phosphate + H+ + Xanthosine | cytosol | 3.1.3.5, 3.1.3.5 | - | -
IMP 1,2-hydrolase (decyclizing) | H2O + IMP ⇌ FAICAR | cytosol | 3.5.4.10 | - | -
IMP:L-aspartate ligase (GDP-forming) | GTP + L-Aspartate + IMP ⇌ Phosphate + GDP + 2 H+ + Adenylosuccinate | cytosol | 6.3.4.4 | - | -
N6-(1,2-Dicarboxyethyl)AMP AMP-lyase | Adenylosuccinate ⇌ AMP + Fumarate | cytosol | 4.3.2.2 | - | -
1-(5'-Phosphoribosyl)-5-amino-4-(N-succinocarboxamide)-imidazole | SAICAR ⇌ Fumarate + AICAR | cytosol | 4.3.2.2 | - | -
10-Formyltetrahydrofolate:5'-phosphoribosyl-5-amino-4- | 10-Formyltetrahydrofolate + AICAR → Tetrahydrofolate + FAICAR | cytosol | 2.1.2.3 | - | -
Adenosine 5'-monophosphate phosphohydrolase | H2O + AMP → Phosphate + H+ + Adenosine | cytosol | 3.1.3.5, 3.1.3.5 | - | -
ATP:adenosine 5'-phosphotransferase | ATP + Adenosine → ADP + AMP | cytosol | 2.7.1.20, 2.7.1.74 | - | -
Adenosine aminohydrolase | H2O + H+ + Adenosine → NH3 + Inosine | cytosol | 3.5.4.4 | - | -
P1,P4-Bis(5'-adenosyl) tetraphosphate nucleotidohydrolase | H2O + AppppA → ATP + AMP | cytosol | 3.6.1.17 | - | -
ATP:nucleoside-diphosphate phosphatransferase | ATP + GDP ⇌ ADP + GTP | cytosol | 2.7.4.6 | - | -
ATP:nucleoside-diphosphate phosphatransferase | ATP + NDP ⇌ ADP + NTP | cytosol | 2.7.4.6 | - | -
Guanosine 5'-triphosphate pyrophosphohydrolase | H2O + GTP → PPi + GMP | cytosol | 3.6.1.8, 3.6.1.19 | - | -
ATP:GTP 3'-pyrophosphotransferase | ATP + GTP → AMP + Guanosine 5'-triphosphate,3'-diphosphate | cytosol | 2.7.6.5 | - | -
Guanosine 3'-diphosphate 5'-triphosphate 5'-phosphohydrolase | H2O + Guanosine 5'-triphosphate,3'-diphosphate → Phosphate + H+ + Guanosine 3',5'-bis(diphosphate) | cytosol | 3.6.1.11, 3.6.1.40 | - | -
Guanosine-3',5'-bis(diphosphate) 3'-pyrophosphohydrolase | H2O + Guanosine 3',5'-bis(diphosphate) → PPi + GDP | cytosol | 3.1.7.2 | - | -
GTP:pyruvate O2-phosphotransferase | GDP + Phosphoenolpyruvate → Pyruvate + GTP | cytosol | 2.7.1.40 | - | -
GTP pyrophosphate-lyase (cyclizing) | GTP → PPi + cGMP | cytosol | 4.6.1.1, 4.6.1.2 | - | -
Guanosine 3',5'-cyclic phosphate 5'-nucleotidohydrolase | H2O + cGMP → GMP | cytosol | 3.1.4.17, 3.1.4.35 | - | -
ATP:sulfate adenylyltransferase | ATP + Sulfate + H+ → PPi + APS | cytosol | 2.7.7.4 | - | -
ATP:adenylylsulfate 3'-phosphotransferase | ATP + APS → ADP + 3-phosphoadenylylsulfate | cytosol | 2.7.1.25 | - | -
ATP:nucleoside-diphosphate phosphatransferase | ATP + IDP ⇌ ADP + ITP | cytosol | 2.7.4.6 | - | -
Inosine 5'-triphosphate pyrophosphohydrolase | H2O + ITP → PPi + IMP | cytosol | 3.6.1.8, 3.6.1.19 | - | -
ADPribose ribophosphohydrolase | H2O + ADPribose → AMP + ribose-5-phosphate | cytosol | 3.6.1.13 | - | -
5-Phosphoribosylamine:pyrophosphate phosphoribosyltransferase | H2O + L-Glutamine + PRPP → PPi + L-Glutamate + 5-Phosphoribosylamine | cytosol | 2.4.2.14 | - | -
5-Phospho-D-ribosylamine:glycine ligase (ADP-forming) | ATP + Glycine + 5-Phosphoribosylamine → ADP + Phosphate + H+ + GAR | cytosol | 6.3.4.13 | - | -
10-Formyltetrahydrofolate:5'-phosphoribosylglycinamide | 10-Formyltetrahydrofolate + GAR → H+ + Tetrahydrofolate + N-Formyl-GAR | cytosol | 2.1.2.2 | - | -
5'-Phosphoribosylformylglycinamide:L-glutamine amido-ligase | H2O + ATP + L-Glutamine + N-Formyl-GAR → ADP + Phosphate + L-Glutamate + H+ + 5'-Phosphoribosylformylglycinamidine | cytosol | 6.3.5.3 | - | -
2-(Formamido)-N1-(5-phosphoribosyl)acetamidine cyclo-ligase | ATP + 5'-Phosphoribosylformylglycinamidine ⇌ ADP + Phosphate + H+ + AIR | cytosol | 6.3.3.1 | - | -
P1,P4-Bis(5'-nucleosyl)-tetraphosphate nucleotidohydrolase | H2O + GppppG → GTP + GMP | cytosol | 3.6.1.17 | - | -
Deoxyadenosine aminohydrolase | H2O + H+ + Deoxyadenosine → NH3 + Deoxyinosine | cytosol | 3.5.4.4 | - | -
P1,P4-Bis(5'-nucleosyl)-tetraphosphate nucleotidohydrolase | H2O + XppppX → XMP + XTP | cytosol | 3.6.1.17 | - | -
XTP pyrophosphohydrolase | H2O + XTP → PPi + XMP | cytosol | 3.6.1.19 | - | -
ATP:nucleoside-diphosphate phosphatransferase | ATP + dIDP ⇌ ADP + dITP | cytosol | 2.7.4.6 | - | -
2'-Deoxyinosine-5'-triphosphate pyrophosphohydrolase | H2O + dITP → PPi + dIMP | cytosol | 3.6.1.19 | - | -
2',3'-Cyclic AMP 3'-nucleotidohydrolase | H2O + 2',3'-Cyclic AMP → 3'-AMP | cytosol | 3.1.4.16 | - | -
3'-Adenosine monophosphate phosphohydrolase | H2O + 3'-AMP → Phosphate + H+ + Adenosine | cytosol | 3.1.3.6 | - | -
1-(5'-Phosphoribosyl)-5-amino-4-imidazolecarboxamide:pyrophosphate | PRPP + 5-Amino-4-imidazolecarboxyamide → PPi + AICAR | cytosol | 2.4.2.7 | - | -
1-(5-Phosphoribosyl)-5-amino-4-carboxyimidazole:L-aspartate ligase | ATP + L-Aspartate + 5'-Phosphoribosyl-4-carboxy-5-aminoimidazole → ADP + Phosphate + 2 H+ + SAICAR | cytosol | 6.3.2.6 | - | -
2',3'-Cyclic GMP 3'-nucleotidohydrolase | H2O + 2',3'-Cyclic GMP → Gp | cytosol | 3.1.4.16 | - | -
Guanosine 3'-phosphate phosphohydrolase | H2O + Gp → Phosphate + H+ + Guanosine | cytosol | 3.1.3.6 | - | -
5-carboxyamino-1-(5-phospho-D-ribosyl)imidazole carboxymutase | 5'-Phosphoribosyl-4-carboxy-5-aminoimidazole → H+ + 5-phosphoribosyl-5-carboxyaminoimidazole | cytosol | 5.4.99.18 | - | -
Ribonucleotide reductase: GTP | GTP + trdrd → H2O + dGTP + trdox | cytosol | 1.17.4.2 | - | -
2'-Deoxyguanosine 5'-triphosphate pyrophosphohydrolase | H2O + dGTP → PPi + dGMP | cytosol | 3.6.1.19 | - | -
2'-Deoxyguanosine 5'-monophosphate phosphohydrolase | H2O + dGMP → Phosphate + H+ + Deoxyguanosine | cytosol | 3.1.3.5, 3.1.3.5 | - | -
dGTP triphosphohydrolase | H+ + Deoxyguanosine + Triphosphate → H2O + dGTP | cytosol | 3.1.5.1 | - | -
ATP:nucleoside-diphosphate phosphatransferase | ATP + dGDP ⇌ ADP + dGTP | cytosol | 2.7.4.6 | - | -
ATP:(d)GMP phosphotransferase | ATP + dGMP ⇌ ADP + dGDP | cytosol | 2.7.4.12, 2.7.4.8 | - | -
dATP:pyruvate O2-phosphotransferase | Phosphoenolpyruvate + dGDP → Pyruvate + dGTP | cytosol | 2.7.1.40 | - | -
Urea amidohydrolase | H2O + 2 H+ + Urea → CO2 + 2 NH3 | cytosol | 3.5.1.5 | - | -
(-)-Ureidoglycolate urea-lyase | Ureidoglycolate → Glyoxalate + Urea | cytosol | 4.3.2.3 | - | -
(S)-Ureidoglycolate:NAD+ oxidoreductase | NADH + H+ + Oxalurate → NAD + Ureidoglycolate | cytosol | 1.1.1.154 | - | -
(S)-Ureidoglycolate:NADP+ oxidoreductase | NADP + Ureidoglycolate ⇌ NADPH + H+ + Oxalurate | cytosol | 1.1.1.154 | - | -